A KEGG organism pathway
Organism: Tistrella mobilis (Prokaryotes > Bacteria > Alphaproteobacteria > Tistrella) (part 3 of 3)
The steps and any description are KEGG's general ones. This genome's genes are matched to them by orthology.

Further reactions
O-Phospho-L-homoserine <=> L-Threonine. O-Phospho-L-homoserine + H2O <=> L-Threonine + Orthophosphate (R01466, EC 4.2.3.1). Catalysed by threonine synthase: thrC (TMO_2804), thrC (TMO_c0670).
L-Threonine <=> Glycine. L-Threonine <=> Glycine + Acetaldehyde (R00751, EC 4.1.2.48). Catalysed by threonine aldolase: ltaE (TMO_0939).
L-Homoserine <=> L-Aspartate 4-semialdehyde. L-Homoserine + NAD+ <=> L-Aspartate 4-semialdehyde + NADH + H+ (R01773, EC 1.1.1.3). Catalysed by homoserine dehydrogenase: TMO_1943.
L-Homoserine <=> L-Aspartate 4-semialdehyde. L-Homoserine + NADP+ <=> L-Aspartate 4-semialdehyde + NADPH + H+ (R01775, EC 1.1.1.3). Catalysed by homoserine dehydrogenase: TMO_1943.
L-Homoserine <=> O-Succinyl-L-homoserine. Succinyl-CoA + L-Homoserine <=> CoA + O-Succinyl-L-homoserine (R01777, EC 2.3.1.46). Catalysed by homoserine O-acetyltransferase/O-succinyltransferase: metX (TMO_0142), TMO_c0214; homoserine O-succinyltransferase/O-acetyltransferase: metA (TMO_0609).
epsilon-Caprolactone <=> 6-Hydroxyhexanoic acid. epsilon-Caprolactone + H2O <=> 6-Hydroxyhexanoic acid (R03751, EC 3.1.1.17). Catalysed by gluconolactonase: TMO_1906, TMO_2465.
N-Succinyl-LL-2,6-diaminoheptanedioate <=> LL-2,6-Diaminoheptanedioate. N-Succinyl-LL-2,6-diaminoheptanedioate + H2O <=> Succinate + LL-2,6-Diaminoheptanedioate (R02734, EC 3.5.1.18). Catalysed by succinyl-diaminopimelate desuccinylase: dapE (TMO_2705).
LL-2,6-Diaminoheptanedioate <=> meso-2,6-Diaminoheptanedioate (R02735, EC 5.1.1.7). Catalysed by diaminopimelate epimerase: dapF (TMO_0168).
meso-2,6-Diaminoheptanedioate <=> L-Lysine. meso-2,6-Diaminoheptanedioate <=> L-Lysine + CO2 (R00451, EC 4.1.1.20). Catalysed by diaminopimelate decarboxylase: lysA (TMO_0128).
L-Fuculose 1-phosphate <=> (S)-Lactaldehyde + Glycerone phosphate. L-Fuculose 1-phosphate <=> Glycerone phosphate + (S)-Lactaldehyde (R02262, EC 4.1.2.17). Catalysed by L-fuculose-phosphate aldolase: TMO_b0354.
D-Fructose <=> D-Fructose 1-phosphate. Protein N(pi)-phospho-L-histidine + D-Fructose <=> Protein histidine + D-Fructose 1-phosphate (R03232, EC 2.7.1.202). Catalysed by fructose PTS system EIIBC or EIIC component: fruA (TMO_0422).
2-Carboxy-2,5-dihydro-5-oxofuran-2-acetate <=> 3-Carboxy-cis,cis-muconate (R03307, EC 5.5.1.2). Catalysed by 3-carboxy-cis,cis-muconate cycloisomerase: TMO_2432.
2-Carboxy-2,5-dihydro-5-oxofuran-2-acetate <=> 2-Oxo-2,3-dihydrofuran-5-acetate. 2-Carboxy-2,5-dihydro-5-oxofuran-2-acetate <=> 2-Oxo-2,3-dihydrofuran-5-acetate + CO2 (R03470, EC 4.1.1.44). Catalysed by 4-carboxymuconolactone decarboxylase: pcaC (TMO_2435).
D-Allose 6-phosphate <=> D-Allulose 6-phosphate (R09030, EC 5.3.1.6). Catalysed by ribose 5-phosphate isomerase B: ywlF.
Geranoyl-CoA <=> 3-(4-Methylpent-3-en-1-yl)pent-2-enedioyl-CoA. ATP + Geranoyl-CoA + HCO3- <=> ADP + Orthophosphate + 3-(4-Methylpent-3-en-1-yl)pent-2-enedioyl-CoA (R03494, EC 6.4.1.5). Catalysed by geranyl-CoA carboxylase alpha subunit: TMO_a0453; geranyl-CoA carboxylase beta subunit: TMO_a0454.
3-(4-Methylpent-3-en-1-yl)pent-2-enedioyl-CoA <=> 3-Hydroxy-3-(4-methylpent-3-en-1-yl)glutaryl-CoA. 3-Hydroxy-3-(4-methylpent-3-en-1-yl)glutaryl-CoA <=> 3-(4-Methylpent-3-en-1-yl)pent-2-enedioyl-CoA + H2O (R03493, EC 4.2.1.57). Catalysed by isohexenylglutaconyl-CoA hydratase: TMO_b0367.
3-Hydroxy-3-(4-methylpent-3-en-1-yl)glutaryl-CoA <=> 7-Methyl-3-oxo-6-octenoyl-CoA. 3-Hydroxy-3-(4-methylpent-3-en-1-yl)glutaryl-CoA <=> 7-Methyl-3-oxo-6-octenoyl-CoA + Acetate (R08090, EC 4.1.3.4). Catalysed by hydroxymethylglutaryl-CoA lyase: TMO_3202, yngG (TMO_a0285).
7-Methyl-3-oxo-6-octenoyl-CoA <=> 5-Methylhex-4-enoyl-CoA + Acetyl-CoA. 7-Methyl-3-oxo-6-octenoyl-CoA + CoA <=> 5-Methylhex-4-enoyl-CoA + Acetyl-CoA (R08091, EC 2.3.1.16). Catalysed by acetyl-CoA acyltransferase: TMO_c0429, TMO_2408, fadA.
(2E)-5-Methylhexa-2,4-dienoyl-CoA <=> 3-Hydroxy-5-methylhex-4-enoyl-CoA. (2E)-5-Methylhexa-2,4-dienoyl-CoA + H2O <=> 3-Hydroxy-5-methylhex-4-enoyl-CoA (R08093, EC 4.2.1.17). Catalysed by enoyl-CoA hydratase: TMO_3563.
3-Hydroxy-5-methylhex-4-enoyl-CoA <=> 5-Methyl-3-oxo-4-hexenoyl-CoA. 3-Hydroxy-5-methylhex-4-enoyl-CoA + NAD+ <=> 5-Methyl-3-oxo-4-hexenoyl-CoA + NADH + H+ (R08094, EC 1.1.1.35). Catalysed by 3-hydroxyacyl-CoA dehydrogenase: TMO_c0211.
5-Methyl-3-oxo-4-hexenoyl-CoA <=> 3-Methylcrotonyl-CoA. 5-Methyl-3-oxo-4-hexenoyl-CoA + CoA <=> 3-Methylcrotonyl-CoA + Acetyl-CoA (R08095, EC 2.3.1.16). Catalysed by acetyl-CoA acyltransferase: TMO_c0429, TMO_2408, fadA.
4-Hydroxyphenylglyoxylate <=> 4-Hydroxybenzaldehyde. 4-Hydroxyphenylglyoxylate <=> 4-Hydroxybenzaldehyde + CO2 (R02672, EC 4.1.1.7). Catalysed by benzoylformate decarboxylase: mdlC (TMO_2015).
O-Phospho-L-serine <=> 3-Phosphonooxypyruvate. O-Phospho-L-serine + 2-Oxoglutarate <=> 3-Phosphonooxypyruvate + L-Glutamate (R04173, EC 2.6.1.52). Catalysed by phosphoserine aminotransferase: serC (TMO_0918).
2,3,4,5-Tetrahydrodipicolinate <=> (2S,4S)-4-Hydroxy-2,3,4,5-tetrahydrodipicolinate. 2,3,4,5-Tetrahydrodipicolinate + NAD+ + H2O <=> (2S,4S)-4-Hydroxy-2,3,4,5-tetrahydrodipicolinate + NADH + H+ (R04198, EC 1.17.1.8). Catalysed by 4-hydroxy-tetrahydrodipicolinate reductase: dapB (TMO_3026), dapB (TMO_3476).
2,3,4,5-Tetrahydrodipicolinate <=> (2S,4S)-4-Hydroxy-2,3,4,5-tetrahydrodipicolinate. 2,3,4,5-Tetrahydrodipicolinate + NADP+ + H2O <=> (2S,4S)-4-Hydroxy-2,3,4,5-tetrahydrodipicolinate + NADPH + H+ (R04199, EC 1.17.1.8). Catalysed by 4-hydroxy-tetrahydrodipicolinate reductase: dapB.
3-Chloro-cis,cis-muconate <=> Protoanemonin. 3-Chloro-cis,cis-muconate <=> Protoanemonin + Hydrochloric acid + CO2 (R05390, EC 5.5.1.1). Catalysed by muconate cycloisomerase: TMO_b0059.
Protoanemonin <=> cis-Acetylacrylate. Protoanemonin + H2O <=> cis-Acetylacrylate (R05510, EC 3.1.1.45). Catalysed by carboxymethylenebutenolidase: TMO_0236, TMO_0303, TMO_3410.
2,3,4,5-Tetrahydrodipicolinate <=> N-Succinyl-2-L-amino-6-oxoheptanedioate. Succinyl-CoA + 2,3,4,5-Tetrahydrodipicolinate + H2O <=> CoA + N-Succinyl-2-L-amino-6-oxoheptanedioate (R04365, EC 2.3.1.117). Catalysed by 2,3,4,5-tetrahydropyridine-2,6-dicarboxylate N-succinyltransferase: dapD (TMO_2706).
N-Succinyl-LL-2,6-diaminoheptanedioate <=> N-Succinyl-2-L-amino-6-oxoheptanedioate. N-Succinyl-LL-2,6-diaminoheptanedioate + 2-Oxoglutarate <=> N-Succinyl-2-L-amino-6-oxoheptanedioate + L-Glutamate (R04475, EC 2.6.1.17). Catalysed by acetylornithine/N-succinyldiaminopimelate aminotransferase: argD (TMO_0027), argD (TMO_3321); N-succinyldiaminopimelate aminotransferase: ybdL (TMO_1991).
cis-4-Carboxymethylenebut-2-en-4-olide <=> 2-Maleylacetate. cis-4-Carboxymethylenebut-2-en-4-olide + H2O <=> 2-Maleylacetate (R03893, EC 3.1.1.45). Catalysed by carboxymethylenebutenolidase: TMO_0236, TMO_0303, TMO_3410.
1,2-Dichloroethane <=> 2-Chloroethanol. 1,2-Dichloroethane + H2O <=> 2-Chloroethanol + Hydrochloric acid (R05284, EC 3.8.1.5). Catalysed by haloalkane dehalogenase: dhlA (TMO_0441).
Chloroacetaldehyde <=> Chloroacetic acid. Chloroacetaldehyde + NAD+ + H2O <=> Chloroacetic acid + NADH + H+ (R05286, EC 1.2.1.3). Catalysed by aldehyde dehydrogenase (NAD+): dhaS.
Chloroacetic acid <=> Glycolate. Chloroacetic acid + H2O <=> Glycolate + Hydrochloric acid (R05287, EC 3.8.1.2, 3.8.1.3). Catalysed by 2-haloacid dehalogenase: TMO_1582; haloacetate dehalogenase: TMO_1621.
4-Methylmuconolactone <=> 3-Methyl-cis,cis-hexadienedioate (R05300, EC 5.5.1.1). Catalysed by muconate cycloisomerase: TMO_b0059.
trans-1,3-Dichloropropene <=> trans-3-Chloro-2-propene-1-ol. trans-1,3-Dichloropropene + H2O <=> trans-3-Chloro-2-propene-1-ol + Hydrochloric acid (R05367, EC 3.8.1.5). Catalysed by haloalkane dehalogenase: dhlA.
trans-3-Chloro-2-propene-1-ol <=> trans-3-Chloroallyl aldehyde. trans-3-Chloro-2-propene-1-ol + NAD+ <=> trans-3-Chloroallyl aldehyde + NADH + H+ (R05233, EC 1.1.1.1). Catalysed by S-(hydroxymethyl)glutathione dehydrogenase / alcohol dehydrogenase: TMO_3459; alcohol dehydrogenase, propanol-preferring: adhA, TMO_b0416.
trans-3-Chloroallyl aldehyde <=> trans-3-Chloroacrylic acid. trans-3-Chloroallyl aldehyde + H2O <=> trans-3-Chloroacrylic acid + 2 H+ (R05237, EC 1.2.1.3). Catalysed by aldehyde dehydrogenase (NAD+): dhaS.
cis-1,3-Dichloropropene <=> cis-3-Chloro-2-propene-1-ol. cis-1,3-Dichloropropene + H2O <=> cis-3-Chloro-2-propene-1-ol + Hydrochloric acid (R05368, EC 3.8.1.5). Catalysed by haloalkane dehalogenase: dhlA.
cis-3-Chloro-2-propene-1-ol <=> cis-3-Chloroallyl aldehyde. cis-3-Chloro-2-propene-1-ol + NAD+ <=> cis-3-Chloroallyl aldehyde + NADH + H+ (R05234, EC 1.1.1.1). Catalysed by S-(hydroxymethyl)glutathione dehydrogenase / alcohol dehydrogenase: TMO_3459; alcohol dehydrogenase, propanol-preferring: adhA, TMO_b0416.
cis-3-Chloroallyl aldehyde <=> cis-3-Chloroacrylic acid. cis-3-Chloroallyl aldehyde + H2O <=> cis-3-Chloroacrylic acid + 2 H+ (R05238, EC 1.2.1.3). Catalysed by aldehyde dehydrogenase (NAD+): dhaS.
1,3,4,6-Tetrachloro-1,4-cyclohexadiene <=> 2,4,5-Trichloro-2,5-cyclohexadiene-1-ol. 1,3,4,6-Tetrachloro-1,4-cyclohexadiene + H2O <=> 2,4,5-Trichloro-2,5-cyclohexadiene-1-ol + Hydrochloric acid (R05369, EC 3.8.1.5). Catalysed by haloalkane dehalogenase: dhlA.
2,4,5-Trichloro-2,5-cyclohexadiene-1-ol <=> 2,5-Dichloro-2,5-cyclohexadiene-1,4-diol. 2,4,5-Trichloro-2,5-cyclohexadiene-1-ol + H2O <=> 2,5-Dichloro-2,5-cyclohexadiene-1,4-diol + Hydrochloric acid (R05370, EC 3.8.1.5). Catalysed by haloalkane dehalogenase: dhlA.
Fluorene <=> Fluoren-9-ol. Fluorene + Oxygen + NADH + H+ <=> Fluoren-9-ol + NAD+ + H2O (R05422, EC 1.14.12.12, 1.14.12.-). Catalysed by naphthalene 1,2-dioxygenase ferredoxin component: doxA.
Fluorene <=> (+)-(3S,4R)-cis-3,4-Dihydroxy-3,4-dihydrofluorene. Fluorene + Oxygen + NADH + H+ <=> (+)-(3S,4R)-cis-3,4-Dihydroxy-3,4-dihydrofluorene + NAD+ (R05423, EC 1.14.12.12). Catalysed by naphthalene 1,2-dioxygenase ferredoxin component: doxA.
Ethylbenzene <=> Styrene. Ethylbenzene <=> Styrene + 2 H+ (R05424, EC 1.14.12.12). Catalysed by naphthalene 1,2-dioxygenase ferredoxin component: doxA.
Ethylbenzene <=> (S)-1-Phenylethanol. Ethylbenzene + Oxygen + NADH + H+ <=> (S)-1-Phenylethanol + NAD+ + H2O (R05425, EC 1.14.12.12). Catalysed by naphthalene 1,2-dioxygenase ferredoxin component: doxA.
Acetophenone <=> 2-Hydroxyacetophenone. 2 Acetophenone + Oxygen <=> 2 2-Hydroxyacetophenone (R05427, EC 1.14.12.12). Catalysed by naphthalene 1,2-dioxygenase ferredoxin component: doxA.
Benzoylacetyl-CoA <=> Benzoyl-CoA. Benzoylacetyl-CoA + CoA <=> Benzoyl-CoA + Acetyl-CoA (R05506, EC 2.3.1.16). Catalysed by acetyl-CoA acyltransferase: TMO_c0429, TMO_2408, fadA.
(S)-1-Phenylethanol <=> Acetophenone. (S)-1-Phenylethanol + Oxygen + NADH + H+ <=> Acetophenone + NAD+ + 2 H2O (R05426, EC 1.14.12.12). Catalysed by naphthalene 1,2-dioxygenase ferredoxin component: doxA.
Phenylpropanoate <=> cis-3-(Carboxy-ethyl)-3,5-cyclo-hexadiene-1,2-diol. Phenylpropanoate + Oxygen + NADH + H+ <=> cis-3-(Carboxy-ethyl)-3,5-cyclo-hexadiene-1,2-diol + NAD+ (R06782, EC 1.14.12.19). Catalysed by 3-phenylpropionate/trans-cinnamate dioxygenase ferredoxin reductase component: thcD; 3-phenylpropionate/trans-cinnamate dioxygenase ferredoxin component: bedB.
Ethylbenzene <=> cis-1,2-Dihydro-3-ethylcatechol. Ethylbenzene + Oxygen + NADH + H+ <=> cis-1,2-Dihydro-3-ethylcatechol + NAD+ (R05440, EC 1.14.12.-). Catalysed by ethylbenzene dioxygenase subunit alpha: hcaE (TMO_b0117); ethylbenzene dioxygenase subunit beta: TMO_b0118.
cis-2-Chloro-4-carboxymethylenebut-2-en-1,4-olide <=> 2-Chloromaleylacetate. cis-2-Chloro-4-carboxymethylenebut-2-en-1,4-olide + H2O <=> 2-Chloromaleylacetate (R05511, EC 3.1.1.45). Catalysed by carboxymethylenebutenolidase: TMO_0236, TMO_0303, TMO_3410.
trans-4-Carboxymethylenebut-2-en-4-olide <=> 2-Maleylacetate. trans-4-Carboxymethylenebut-2-en-4-olide + H2O <=> 2-Maleylacetate (R06838, EC 3.1.1.45). Catalysed by carboxymethylenebutenolidase: TMO_0236, TMO_0303, TMO_3410.
Urea-1-carboxylate <=> CO2. Urea-1-carboxylate + H2O <=> 2 CO2 + 2 Ammonia (R00005, EC 3.5.1.54). Catalysed by allophanate hydrolase: TMO_1197.
Biuret <=> Urea-1-carboxylate. Biuret + H2O <=> Urea-1-carboxylate + Ammonia (R05563, EC 3.5.1.84). Catalysed by biuret amidohydrolase: ywoC (TMO_0423), rutB (TMO_1190), TMO_1192.
Ferulate <=> Feruloyl-CoA. Ferulate + CoA + ATP <=> Feruloyl-CoA + Products of ATP breakdown (R05744, EC 6.2.1.34). Catalysed by trans-feruloyl-CoA synthase: menE (TMO_d0023).
N-Cyclohexylformamide <=> Cyclohexyl isocyanide. N-Cyclohexylformamide <=> Cyclohexyl isocyanide + H2O (R05771, EC 4.2.1.103). Catalysed by cyclohexyl-isocyanide hydratase: TMO_0792, TMO_2584.
2,5-Dichloro-carboxymethylenebut-2-en-4-olide <=> 2,5-Dichloro-4-oxohex-2-enedioate. 2,5-Dichloro-carboxymethylenebut-2-en-4-olide + H2O <=> 2,5-Dichloro-4-oxohex-2-enedioate (R06835, EC 3.1.1.45). Catalysed by carboxymethylenebutenolidase: TMO_0236, TMO_0303, TMO_3410.
4'-Hydroxyacetophenone <=> 4-Hydroxyphenyl acetate. 4'-Hydroxyacetophenone + NADPH + H+ + Oxygen <=> 4-Hydroxyphenyl acetate + NADP+ + H2O (R06892, EC 1.14.13.84). Catalysed by 4-hydroxyacetophenone monooxygenase: TMO_b0525.
1-Methylnaphthalene <=> cis-1,2-Dihydroxy-1,2-dihydro-8-methylnaphthalene. 1-Methylnaphthalene + Oxygen + NADH + H+ <=> cis-1,2-Dihydroxy-1,2-dihydro-8-methylnaphthalene + NAD+ (R06909, EC 1.14.12.12). Catalysed by naphthalene 1,2-dioxygenase ferredoxin component: doxA.
1-Hydroxymethylnaphthalene <=> 1-Naphthaldehyde. 1-Hydroxymethylnaphthalene + NAD+ <=> 1-Naphthaldehyde + NADH + H+ (R06917, EC 1.1.1.1). Catalysed by S-(hydroxymethyl)glutathione dehydrogenase / alcohol dehydrogenase: TMO_3459; alcohol dehydrogenase, propanol-preferring: adhA, TMO_b0416.
(2-Naphthyl)methanol <=> 2-Naphthaldehyde. (2-Naphthyl)methanol + NAD+ <=> 2-Naphthaldehyde + NADH + H+ (R06927, EC 1.1.1.1). Catalysed by S-(hydroxymethyl)glutathione dehydrogenase / alcohol dehydrogenase: TMO_3459; alcohol dehydrogenase, propanol-preferring: adhA, TMO_b0416.
(2-Naphthyl)methanol <=> cis-1,2-Dihydroxy-1,2-dihydro-7-hydroxymethylnaphthalene. (2-Naphthyl)methanol + Oxygen + NADH + H+ <=> cis-1,2-Dihydroxy-1,2-dihydro-7-hydroxymethylnaphthalene + NAD+ (R06930, EC 1.14.12.12). Catalysed by naphthalene 1,2-dioxygenase ferredoxin component: doxA.
2-Methylnaphthalene <=> cis-1,2-Dihydroxy-1,2-dihydro-7-methylnaphthalene. 2-Methylnaphthalene + Oxygen + NADH + H+ <=> cis-1,2-Dihydroxy-1,2-dihydro-7-methylnaphthalene + NAD+ (R06937, EC 1.14.12.12). Catalysed by naphthalene 1,2-dioxygenase ferredoxin component: doxA.
Phenylacetonitrile <=> 2-Phenylacetamide. Phenylacetonitrile + H2O <=> 2-Phenylacetamide (R07854, EC 4.2.1.84). Catalysed by nitrile hydratase subunit alpha: nthA; nitrile hydratase subunit beta: nthB, TMO_b0396.
2-Phenylacetamide <=> Phenylacetic acid. 2-Phenylacetamide + H2O <=> Phenylacetic acid + Ammonia (R02540, EC 3.5.1.4). Catalysed by amidase: TMO_0570, nylA, TMO_a0347, TMO_b0047, amiD, TMO_b0262, TMO_b0385, TMO_b0404, TMO_c0445.
Phenylacetonitrile <=> Phenylacetic acid. Phenylacetonitrile + 2 H2O <=> Phenylacetic acid + Ammonia (R07855, EC 3.5.5.1). Catalysed by nitrilase: TMO_b0445, nitA (TMO_c0200).
alpha-Oxo-benzeneacetic acid <=> Benzaldehyde. alpha-Oxo-benzeneacetic acid <=> Benzaldehyde + CO2 (R01764, EC 4.1.1.7). Catalysed by benzoylformate decarboxylase: mdlC.
beta-1,2,3,4,5,6-Hexachlorocyclohexane <=> beta-2,3,4,5,6-Pentachlorocyclohexanol. beta-1,2,3,4,5,6-Hexachlorocyclohexane + H2O <=> beta-2,3,4,5,6-Pentachlorocyclohexanol + Hydrochloric acid (R07669, EC 3.8.1.5). Catalysed by haloalkane dehalogenase: dhlA.
beta-2,3,4,5,6-Pentachlorocyclohexanol <=> beta-2,3,5,6-Tetrachloro-1,4-cyclohexanediol. beta-2,3,4,5,6-Pentachlorocyclohexanol + H2O <=> beta-2,3,5,6-Tetrachloro-1,4-cyclohexanediol + Hydrochloric acid (R07670, EC 3.8.1.5). Catalysed by haloalkane dehalogenase: dhlA.
Anthracene <=> Anthracene-cis-1,2-dihydrodiol. Anthracene + Oxygen + NADH + H+ <=> Anthracene-cis-1,2-dihydrodiol + NAD+ (R07704, EC 1.14.12.12). Catalysed by naphthalene 1,2-dioxygenase ferredoxin component: doxA.
Nitrobenzene <=> Catechol. Nitrobenzene + Oxygen + NADH + H+ <=> Catechol + Nitrite + NAD+ (R07706, EC 1.14.12.23). Catalysed by naphthalene 1,2-dioxygenase ferredoxin component: doxA.
Bromoxynil <=> 3,5-Dibromo-4-hydroxybenzamide. Bromoxynil + H2O <=> 3,5-Dibromo-4-hydroxybenzamide (R07780, EC 4.2.1.84). Catalysed by nitrile hydratase subunit alpha: nthA; nitrile hydratase subunit beta: nthB, TMO_b0396.
Benzonitrile <=> Benzoate. Benzonitrile + 2 H2O <=> Benzoate + Ammonia (R05591, EC 3.5.5.1). Catalysed by nitrilase: TMO_b0445, nitA.
Benzonitrile <=> Benzamide. Benzonitrile + H2O <=> Benzamide (R05596, EC 4.2.1.84). Catalysed by nitrile hydratase subunit alpha: nthA; nitrile hydratase subunit beta: nthB, TMO_b0396.
Benzamide <=> Benzoate. Benzamide + H2O <=> Benzoate + Ammonia (R05590, EC 3.5.1.4). Catalysed by amidase: TMO_0570, nylA, TMO_a0347, TMO_b0047, amiD, TMO_b0262, TMO_b0385, TMO_b0404, TMO_c0445.
Trinitrotoluene <=> 4-Hydroxylamino-2,6-dinitrotoluene. Trinitrotoluene + 2 NADPH + 2 H+ <=> 4-Hydroxylamino-2,6-dinitrotoluene + 2 NADP+ + H2O (R08014, EC 1.-.-.-). Catalysed by N-ethylmaleimide reductase: nemA (TMO_0606).
Trinitrotoluene <=> 4-Hydroxylamino-2,6-dinitrotoluene. Trinitrotoluene + 2 NADH + 2 H+ <=> 4-Hydroxylamino-2,6-dinitrotoluene + 2 NAD+ + H2O (R08017, EC 1.-.-.-). Catalysed by N-ethylmaleimide reductase: nemA.
Trinitrotoluene <=> 2-Hydroxylamino-4,6-dinitrotoluene. Trinitrotoluene + 2 NADH + 2 H+ <=> 2-Hydroxylamino-4,6-dinitrotoluene + 2 NAD+ + H2O (R08042, EC 1.-.-.-). Catalysed by N-ethylmaleimide reductase: nemA.
Citronellyl-CoA <=> Geranoyl-CoA. Citronellyl-CoA + Acceptor <=> Geranoyl-CoA + Reduced acceptor (R08089, EC 1.3.99.-). Catalysed by citronellyl-CoA dehydrogenase: TMO_b0368.
5-Fluoromuconolactone <=> 2-Maleylacetate. 5-Fluoromuconolactone + H2O <=> 2-Maleylacetate + Hydrofluoric acid (R08120, EC 3.1.1.45). Catalysed by carboxymethylenebutenolidase: TMO_0236, TMO_0303, TMO_3410.
3-Fluoro-cis,cis-muconate <=> 4-Fluoromuconolactone (R08116, EC 5.5.1.1). Catalysed by muconate cycloisomerase: TMO_b0059.
4-Fluoromuconolactone <=> 2-Maleylacetate. 4-Fluoromuconolactone + H2O <=> 2-Maleylacetate + Hydrofluoric acid (R08121, EC 3.1.1.45). Catalysed by carboxymethylenebutenolidase: TMO_0236, TMO_0303, TMO_3410.
2,3,5-Trichlorodienelactone <=> 2,3,5-Trichloromaleylacetate. 2,3,5-Trichlorodienelactone + H2O <=> 2,3,5-Trichloromaleylacetate (R09136, EC 3.1.1.45). Catalysed by carboxymethylenebutenolidase: TMO_0236, TMO_0303, TMO_3410.
Benzo[a]pyrene <=> Benzo[a]pyrene-cis-9,10-dihydrodiol. Benzo[a]pyrene + Oxygen + NADH + H+ <=> Benzo[a]pyrene-cis-9,10-dihydrodiol + NAD+ (R09159, EC 1.14.12.12). Catalysed by naphthalene 1,2-dioxygenase ferredoxin component: doxA.
3-Chloro-2-methyldienelactone <=> 3-Chloro-2-methylmaleylacetate. 3-Chloro-2-methyldienelactone + H2O <=> 3-Chloro-2-methylmaleylacetate (R09220, EC 3.1.1.45). Catalysed by carboxymethylenebutenolidase: TMO_0236, TMO_0303, TMO_3410.
2-Chloro-5-methyl-cis-dienelactone <=> 2-Chloro-5-methylmaleylacetate. 2-Chloro-5-methyl-cis-dienelactone + H2O <=> 2-Chloro-5-methylmaleylacetate (R09222, EC 3.1.1.45). Catalysed by carboxymethylenebutenolidase: TMO_0236, TMO_0303, TMO_3410.
2,4-Dinitrotoluene <=> 4-Methyl-5-nitrocatechol. 2,4-Dinitrotoluene + NADH + Oxygen + H+ <=> 4-Methyl-5-nitrocatechol + NAD+ + Nitrite (R09233, EC 1.14.12.24). Catalysed by naphthalene 1,2-dioxygenase ferredoxin component: doxA.
3-O-Methylgallate <=> 2-Pyrone-4,6-dicarboxylate. 3-O-Methylgallate + Oxygen <=> 2-Pyrone-4,6-dicarboxylate + Methanol (R04280, EC 1.13.11.8). Catalysed by protocatechuate 4,5-dioxygenase, beta chain: mhpB.
Gallate <=> (1E)-4-Oxobut-1-ene-1,2,4-tricarboxylate. Gallate + Oxygen <=> (1E)-4-Oxobut-1-ene-1,2,4-tricarboxylate (R09565, EC 1.13.11.8). Catalysed by protocatechuate 4,5-dioxygenase, beta chain: mhpB.
3-O-Methylgallate <=> 4-Carboxy-2-hydroxy-6-methoxy-6-oxohexa-2,4-dienoate. 3-O-Methylgallate + Oxygen <=> 4-Carboxy-2-hydroxy-6-methoxy-6-oxohexa-2,4-dienoate (R09272, EC 1.13.11.8). Catalysed by protocatechuate 4,5-dioxygenase, beta chain: mhpB.
3,24-Dioxocholest-4-en-26-oyl-CoA <=> 3-Oxochol-4-en-24-oyl-CoA. 3,24-Dioxocholest-4-en-26-oyl-CoA + CoA <=> 3-Oxochol-4-en-24-oyl-CoA + Propanoyl-CoA (R13467, EC 2.3.1.16). Catalysed by acetyl-CoA acyltransferase: TMO_c0429, TMO_2408, fadA.
3,22-Dioxochol-4-en-24-oyl-CoA <=> 3-Oxopregnene-20-carboxyl-CoA. 3,22-Dioxochol-4-en-24-oyl-CoA + CoA <=> 3-Oxopregnene-20-carboxyl-CoA + Acetyl-CoA (R13471, EC 2.3.1.16). Catalysed by acetyl-CoA acyltransferase: TMO_c0429, TMO_2408, fadA.
3-[(3aS,4S,5R,7aS)-5-Hydroxy-7a-methyl-1-oxooctahydro-1H-inden-4-yl]-3-oxopropanoyl-CoA <=> (3aS,4S,5R,7aS)-5-Hydroxy-7a-methyl-1-oxooctahydro-1H-indene-4-carboxyl-CoA + Acetyl-CoA. 3-[(3aS,4S,5R,7aS)-5-Hydroxy-7a-methyl-1-oxooctahydro-1H-inden-4-yl]-3-oxopropanoyl-CoA + CoA <=> (3aS,4S,5R,7aS)-5-Hydroxy-7a-methyl-1-oxooctahydro-1H-indene-4-carboxyl-CoA + Acetyl-CoA (R13479, EC 2.3.1.16). Catalysed by acetyl-CoA acyltransferase: TMO_c0429, TMO_2408, fadA.
9-Carboxy-6-methyl-3,7-dioxononanoyl-CoA <=> 7-Carboxy-4-methyl-5-oxoheptanoyl-CoA. 9-Carboxy-6-methyl-3,7-dioxononanoyl-CoA + CoA <=> 7-Carboxy-4-methyl-5-oxoheptanoyl-CoA + Acetyl-CoA (R13483, EC 2.3.1.16). Catalysed by acetyl-CoA acyltransferase: TMO_c0429, TMO_2408, fadA.
Guanidine <=> Carboxyguanidine. ATP + Guanidine + HCO3- <=> ADP + Orthophosphate + Carboxyguanidine (R13626, EC 6.3.4.26). Catalysed by urea/guanidine carboxylase: TMO_1150.
Triuret <=> 1-Carboxybiuret. Triuret + H2O <=> 1-Carboxybiuret + Ammonia (R13636, EC 3.5.2.-). Catalysed by triuret hydrolase: rutB.

Other genes on the map
TMO_0694: alpha-methylacyl-CoA racemase [K01796; EC 5.1.99.4]
TMO_a0051: L-carnitine dehydratase/bile acid-inducible protein F [K01796; EC 5.1.99.4]
TMO_a0519: L-carnitine dehydratase/bile acid-inducible protein F [K01796; EC 5.1.99.4]
fdxB (TMO_c0588): 2Fe-2S ferredoxin [K04755]

Name of this pathway: Microbial metabolism in diverse environments - Tistrella mobilis
KEGG pathway tmo01120

Modules complete in this genome
Pentose phosphate pathway, non-oxidative phase, fructose-6P => ribose-5P (M00007)
Assimilatory nitrate reduction, nitrate => ammonia (M00531)
Phosphate acetyltransferase-acetate kinase pathway, acetyl-CoA => acetate (M00579)
CAM (Crassulacean acid metabolism), dark (M00168)
CAM (Crassulacean acid metabolism), light (M00169)
Methylcitrate cycle (M00982)

Related pathways
Glycolysis / Gluconeogenesis; Citrate cycle (TCA cycle); Pentose phosphate pathway; Fructose and mannose metabolism; Ascorbate and aldarate metabolism; Purine metabolism; Glycine, serine and threonine metabolism; Lysine biosynthesis; Lysine degradation; Tyrosine metabolism; Phenylalanine metabolism; Chlorocyclohexane and chlorobenzene degradation; Benzoate degradation; Fluorobenzoate degradation; Phosphonate and phosphinate metabolism; Inositol phosphate metabolism; Pyruvate metabolism; Dioxin degradation; Xylene degradation; Toluene degradation; Polycyclic aromatic hydrocarbon degradation; Chloroalkane and chloroalkene degradation; Naphthalene degradation; Aminobenzoate degradation; Glyoxylate and dicarboxylate metabolism; Nitrotoluene degradation; Ethylbenzene degradation; Styrene degradation; Methane metabolism; Carbon fixation by Calvin cycle; Other carbon fixation pathways; Vitamin B6 metabolism; Nicotinate and nicotinamide metabolism; Atrazine degradation; Pinene, camphor and geraniol degradation; Nitrogen metabolism; Sulfur metabolism; Caprolactam degradation
